model_aferrooxidans_new (ruirnunes/MicrobialCommunity): Carotenoid biosynthesis
Organism: an organism or community that the file does not name
3 reactions and 1 gene.

reaction | equation | compartment | EC | gene rule | PMID
R02065__in: 2 Geranylgeranyl diphosphate <=> Diphosphate + Prephytoene diphosphate | 2 Geranylgeranyl diphosphate <-> Diphosphate + Prephytoene diphosphate | inside | 2.5.1.32, 2.5.1.148 | ACU53436 | -
R04218__in: Prephytoene diphosphate <=> Diphosphate + 15-cis-Phytoene | Prephytoene diphosphate <-> Diphosphate + 15-cis-Phytoene | inside | 2.5.1.32 | ACU53436 | -
R07270__in: Prephytoene diphosphate <=> all-trans-Phytoene + Diphosphate | Prephytoene diphosphate <-> all-trans-Phytoene + Diphosphate | inside | 2.5.1.32 | ACU53436 | -